One subsystem of AGORA2 Escherichia coli 88 1467, a genome-scale metabolic model of Escherichia coli 88 1467, version 2.01: 40 reactions and 41 genes.

- 2-Aryl-2-methylmalonate + H+ ⇌ 2-Arylpropionate + CO2 in the cytosol. 2-Aryl-2-methylmalonate carboxy-lyase, encoded by WP_001283490.1 or BD99_RS09980.
- Aldophosphamide + H+ + NADH ⇌ Alcophosphamide + NAD+ in the cytosol. alcophosphamide:NAD+ oxidoreductase, encoded by BD99_RS00530 or BD99_RS22130 or BD99_RS04045 or BD99_RS16455 or BD99_RS15155.
- H2O + NAD+ + o-Formylbenzoic acid ⇌ 2 H+ + NADH + Phthalate in the cytosol. 2-carboxybenzaldehyde dehydrogenase, encoded by BD99_RS04980 or WP_000799956.1.
- Cyclohexylamine + H2O + O2 → Cyclohexanone + Hydrogen peroxide + Ammonium in the cytosol. Cyclohexylamine:oxygen oxidoreductase (deaminating), encoded by WP_001094279.1 or BD99_RS08855.
- (1-Hydroxycyclohexan-1-yl)acetyl-CoA ⇌ Acetyl-CoA + Cyclohexanone + H+ in the cytosol. (1-Hydroxycyclohexan-1-yl)acetyl-CoA cyclohexanone-lyase, encoded by BD99_RS21995 or WP_001013510.1.
- 6-Oxohexanoate + H+ ⇌ Cyclohexan-1,2-dione + H2O in the cytosol. cyclohexane-1,2-dione acylhydrolase (decyclizing), encoded by BD99_RS11070.
- cis-2-Chlorodienelactone ⇌ trans-2-Chlorodienelactone in the cytosol. cis-2-Chloro-4-carboxymethylenebut-2-en-1,4-olide cis-trans-isomerase, encoded by BD99_RS11075 or WP_001303591.1.
- cis-3-Chloro-2-propene-1-ol + NAD+ ⇌ cis-3-Chloroallyl aldehyde + H+ + NADH in the cytosol. cis-3-Chloro-2-propene-1-ol:NAD+ oxidoreductase, encoded by BD99_RS16455 or BD99_RS15155 or BD99_RS04045 or BD99_RS00530 or BD99_RS22130.
- Cyclopropylmelamine + H2O + H+ ⇌ N-Cyclopropylammeline + Ammonium in the cytosol. Cyromazine hydrolase, encoded by BD99_RS03695.
- N-Cyclopropylammeline + H2O + H+ ⇌ N-Cyclopropylammelide + Ammonium in the cytosol. N-Cyclopropylammeline Hydrolase, encoded by BD99_RS03695.
- N-Cyclopropylammelide + H2O + H+ ⇌ Cyanuric acid + Cyclopropylamine in the cytosol. N-Cyclopropylammelide Hydrolase, encoded by BD99_RS03695.
- Cephalosporin C + H2O ⇌ Acetate + Deacetylcephalosporin C + H+ in the cytosol. Cephalosporin-C acetylhdrolase, encoded by WP_072140340.1.
- Dichloromethane + H2O ⇌ 2 Hydrochloric Acid + formaldehyde in the cytosol. Dichloromethane chloride-lyase (chloride-hydrolysing), encoded by WP_000281680.1 or BD99_RS02825 or BD99_RS06670.
- formaldehyde + Mycothiol + NAD+ ⇌ H+ + NADH + S-Formylmycothiol in the cytosol. formaldehyde:NAD+ oxidoreductase (mycothiol-formylating), encoded by WP_000799956.1 or BD99_RS04980.
- 5,6-Dihydro-5-fluorouracil + H2O ⇌ alpha-Fluoro-beta-ureidopropionic acid + H+ in the cytosol. 5,6-dihydro-5-fluorouracil amidohydrolase, encoded by BD99_RS01035.
- 5-Deoxy-5-fluorocytidine + H2O + H+ ⇌ 5-Deoxy-5-fluorouridine + Ammonium in the cytosol. 5-deoxy-5-fluorocytidine aminohydrolase, encoded by BD99_RS21115.
- H2O + N-Formimino-L-aspartate ⇌ N-Formyl-L-aspartate + Ammonium in the cytosol. N-Formimino-L-aspartate iminohydrolase, encoded by BD99_RS21180.
- 5-Fluorodeoxyuridine + ATP ⇌ 5-Fluorodeoxyuridine monophosphate + ADP in the cytosol. ATP:5-fluorodeoxyuridine 5-phosphotransferase, encoded by WP_001173673.1.
- 5-Fluorouridine + ATP ⇌ 5-Fluorouridine monophosphate + ADP in the cytosol. ATP:5-fluorouridine 5-phosphotransferase, encoded by BD99_RS07885 or WP_000808390.1.
- 5-Fluorouracil + H+ + 5-Phospho-alpha-D-ribose 1-diphosphate ⇌ 5-Fluorouridine monophosphate + Diphosphate in the cytosol. 5-fluorouridine monophosphate:diphosphate phospho-alpha-D-ribosyl-transferase, encoded by WP_000334221.1 or BD99_RS10250.
- ATP + Guanidinoethyl methyl phosphate ⇌ ADP + H+ + N-Phosphoguanidinoethyl methyl phosphate in the cytosol. ATP:guanidinoethyyl-methyl-phosphate phosphotransferase, encoded by BD99_RS09230.
- 3-Hydroxyaminophenol ⇌ Aminohydroquinone in the cytosol. 3-(hydroxyamino)phenol hydroxymutase, encoded by WP_010904532.1.
- 4-Hydroxybenzoylformate + H+ ⇌ 4-Hydroxybenzaldehyde (iJN746) + CO2 in the cytosol. 4-Hydroxybenzoylformate carboxy-lyase, encoded by BD99_RS13375.
- Chloral Hydrate + H+ + NADH → Trichloroethanol + H2O + NAD+ in the cytosol. Trichloroethanol:NAD+ Oxidoreductase (EC 1.1.1.1), encoded by BD99_RS15155 or BD99_RS16455 or BD99_RS22130 or BD99_RS00530 or BD99_RS04045. KEGG R07105.
- 2-Hydroxy-4-hydroxymethyl-benzaldehyde + H2O + NAD+ ⇌ 4-Hydroxymethylsalicylate + 2 H+ + NADH in the cytosol. 4-Hydroxymethylsalicylaldehyde: NAD+ Oxidoreductase, encoded by WP_000799956.1 or BD99_RS04980.
- 1-Hydroxy-2-naphthaldehyde + H2O + NAD+ ⇌ 1-Hydroxy-2-naphthoate + 2 H+ + NADH in the cytosol. 1-Hydroxy-2-naphthaldehyde: NAD+ Oxidoreductase, encoded by BD99_RS04980 or WP_000799956.1.
- 6-Oxo-2-hydroxycyclohexane-1-carboxyl-CoA + H2O ⇌ 3-Hydroxypimelyl-CoA + H+ in the cytosol. 2-hydroxy-6-oxocyclohexane-1-carbonyl-CoA hydrolase (decyclizing), encoded by BD99_RS10985 or WP_000419031.1 or BD99_RS21980.
- 4-Hydroxy-5-phenyltetrahydro-1,3-oxazin-2-one + NAD+ ⇌ 5-Phenyl-1,3-oxazinane-2,4-dione + H+ + NADH in the cytosol. 4-hydroxy-5-phenyltetrahydro-1,3-oxazin-2-one:NAD+ oxidoreductase, encoded by BD99_RS15155 or BD99_RS16455 or BD99_RS04045 or BD99_RS00530 or BD99_RS22130.
- 3-Isopropylbut-3-enoyl-CoA + H2O ⇌ 3-Isopropylbut-3-enoic acid + CoA + 2 H+ in the cytosol. 3-Isopropylbut-3-enoyl-CoA thioesterase, encoded by WP_000419031.1 or BD99_RS10985 or BD99_RS21980.
- 2-Oxocyclohexane-1-carbonyl-CoA + H2O ⇌ 2 H+ + Pimeloyl-CoA in the cytosol. 2-Ketocyclohexane-1-carboxyl-CoA Hydrolase, encoded by BD99_RS21980 or BD99_RS10985 or WP_000419031.1.
- ATP + Deoxy-5-methylcytidylate ⇌ 5-Methyldeoxycytidine diphosphate + ADP in the cytosol. ATP:5-methyldeoxycytidine-5-phosphate phosphotransferase, encoded by WP_000224573.1.
- H2O + 2-Hydroxy-3-methylbenzaldehyde + NAD+ ⇌ 3-Methylsalicylate + 2 H+ + NADH in the cytosol. 3-Methylsalicylaldehyde: NAD+ Oxidoreductase, encoded by WP_000799956.1 or BD99_RS04980.
- 1-Naphthaldehyde + H2O + NAD+ ⇌ alpha-Naphthoic acid + 2 H+ + NADH in the cytosol. 1-Naphthaldehyde: NAD+ Oxidoreductase, encoded by WP_000799956.1 or BD99_RS04980.
- 2-Naphthaldehyde + H2O + NAD+ ⇌ beta-Naphthoic acid + 2 H+ + NADH in the cytosol. 2-Naphthaldehyde: NAD+ Oxidoreductase, encoded by BD99_RS04980 or WP_000799956.1.
- H2O + Penicillin ⇌ H+ + Penicilloic acid in the cytosol. Penicillin hydrolase, encoded by BD99_RS01035.
- H2O + Penicillin G → Benzylpenicilloic acid + H+ in the cytosol. Penicillin G Hydrolase, encoded by BD99_RS01035.
- 2-Phenyl-1,3-propanediol monocarbamate + NAD+ ⇌ 3-Carbamoyl-2-phenylpropionaldehyde + H+ + NADH in the cytosol. 2-phenyl-1,3-propanediol monocarbamate:NAD+ oxidoreductase, encoded by BD99_RS15155 or BD99_RS16455 or BD99_RS04045 or BD99_RS00530 or BD99_RS22130.
- NAD+ + trans-3-Chloro-2-propene-1-ol ⇌ H+ + NADH + trans-3-Chloroallyl aldehyde in the cytosol. trans-3-Chloro-2-propene-1-ol:NAD+ oxidoreductase, encoded by BD99_RS00530 or BD99_RS04045 or BD99_RS22130 or BD99_RS15155 or BD99_RS16455.
- 6-Thioinosine 5-monophosphate + H2O + NAD+ ⇌ 6-Thioxanthine 5-monophosphate + H+ + NADH in the cytosol. 6-thioinosine 5-monophosphate:NAD+ oxidoreductase, encoded by WP_001299507.1.
- ATP + Viomycin ⇌ ADP + H+ + O-Phosphoviomycin in the cytosol. ATP:viomycin O-phosphotransferase, encoded by BD99_RS18050 or WP_000024297.1 or BD99_RS01655 or WP_000002907.1.

Subsystem: Xenobiotics metabolism